# Alanine, aspartate and glutamate metabolism - Escherichia coli DH1
KEGG pathway edj00250
Organism: Escherichia coli DH1 (Prokaryotes > Bacteria > Enterobacteria > Escherichia)
Projected from a reference pathway through KEGG orthologs, so not all of it need apply to this organism.
Class: Metabolism > Amino acid metabolism

## GABA (gamma-Aminobutyrate) shunt (module M00027, complete in this genome)
1) L-Glutamate => 4-Aminobutanoate. L-Glutamate <=> 4-Aminobutanoate + CO2 (R00261, EC 4.1.1.15). Catalysed by glutamate decarboxylase: gadA (ECDH1ME8569_3396), gadB (ECDH1ME8569_1436).
2) 4-Aminobutanoate <=> Succinate semialdehyde. 4-Aminobutanoate + 2-Oxoglutarate <=> Succinate semialdehyde + L-Glutamate (R01648, EC 2.6.1.19). Catalysed by 4-aminobutyrate aminotransferase: puuE (ECDH1ME8569_1244); 4-aminobutyrate aminotransferase / (S)-3-amino-2-methylpropionate transaminase / 5-aminovalerate transaminase: gabT (ECDH1ME8569_2578).
3) Succinate semialdehyde => Succinate. Succinate semialdehyde + NAD+ + H2O <=> Succinate + NADH + H+ (R00713, EC 1.2.1.16, 1.2.1.24). Catalysed by succinate-semialdehyde dehydrogenase / glutarate-semialdehyde dehydrogenase: gabD (ECDH1ME8569_2577); succinate-semialdehyde dehydrogenase: sad (ECDH1ME8569_1468). Alternatively: Succinate semialdehyde + NADP+ + H2O <=> Succinate + NADPH + H+ (R00714, EC 1.2.1.16, 1.2.1.79). Catalysed by succinate-semialdehyde dehydrogenase / glutarate-semialdehyde dehydrogenase: gabD; succinate-semialdehyde dehydrogenase: sad.

## Further reactions
* L-Glutamate <=> Ammonia + 2-Oxoglutarate. L-Glutamate + NADP+ + H2O <=> 2-Oxoglutarate + Ammonia + NADPH + H+ (R00248, EC 1.4.1.13, 1.4.1.4). Catalysed by glutamate dehydrogenase (NADP+): gdhA (ECDH1ME8569_1705); glutamate synthase (NADPH) large chain: gltB (ECDH1ME8569_3101); glutamate synthase (NADPH) small chain: gltD (ECDH1ME8569_3102).
* L-Glutamine + 2-Oxoglutarate => L-Glutamate. 2 L-Glutamate + NADP+ <=> L-Glutamine + 2-Oxoglutarate + NADPH + H+ (R00114, EC 1.4.1.13). Catalysed by glutamate synthase (NADPH) large chain: gltB; glutamate synthase (NADPH) small chain: gltD.
* L-Glutamate => L-Glutamine. ATP + L-Glutamate + Ammonia <=> ADP + Orthophosphate + L-Glutamine (R00253, EC 6.3.1.2). Catalysed by glutamine synthetase: glnA (ECDH1ME8569_3741).
* L-Glutamine => Ammonia + L-Glutamate. L-Glutamine + H2O <=> L-Glutamate + Ammonia (R00256, EC 3.5.1.2, 6.3.5.5). Catalysed by glutaminase: yneH (ECDH1ME8569_1467), ybaS (ECDH1ME8569_0469); carbamoyl-phosphate synthase large subunit: carB (ECDH1ME8569_0031); carbamoyl-phosphate synthase small subunit: carA (ECDH1ME8569_0030).
* L-Glutamine => Carbamoyl phosphate. 2 ATP + L-Glutamine + HCO3- + H2O <=> 2 ADP + Orthophosphate + L-Glutamate + Carbamoyl phosphate (R00575, EC 6.3.5.5). Catalysed by carbamoyl-phosphate synthase large subunit: carB; carbamoyl-phosphate synthase small subunit: carA.
* 2-Oxoglutaramate => 2-Oxoglutarate. 2-Oxoglutaramate + H2O <=> 2-Oxoglutarate + Ammonia (R00269, EC 3.5.1.3). Catalysed by omega-amidase: yafV (ECDH1ME8569_0207).
* L-Glutamine => D-Glucosamine 6-phosphate. L-Glutamine + D-Fructose 6-phosphate <=> L-Glutamate + D-Glucosamine 6-phosphate (R00768, EC 2.6.1.16). Catalysed by glutamine---fructose-6-phosphate transaminase (isomerizing): glmS (ECDH1ME8569_3617).
* L-Glutamine => 5-Phosphoribosylamine. 5-Phosphoribosylamine + Diphosphate + L-Glutamate <=> L-Glutamine + 5-Phospho-alpha-D-ribose 1-diphosphate + H2O (R01072, EC 2.4.2.14). Catalysed by amidophosphoribosyltransferase: purF (ECDH1ME8569_2250).
* (S)-1-Pyrroline-5-carboxylate <=> L-Glutamate. (S)-1-Pyrroline-5-carboxylate + NAD+ + 2 H2O <=> L-Glutamate + NADH + H+ (R00707, EC 1.2.1.88). Catalysed by RHH-type transcriptional regulator, proline utilization regulon repressor / proline dehydrogenase / delta 1-pyrroline-5-carboxylate dehydrogenase: putA (ECDH1ME8569_0968).
* (S)-1-Pyrroline-5-carboxylate <=> L-Glutamate. (S)-1-Pyrroline-5-carboxylate + NADP+ + 2 H2O <=> L-Glutamate + NADPH + H+ (R00708, EC 1.2.1.88). Catalysed by RHH-type transcriptional regulator, proline utilization regulon repressor / proline dehydrogenase / delta 1-pyrroline-5-carboxylate dehydrogenase: putA.
* L-Alanine <=> Pyruvate. L-Alanine + 2-Oxoglutarate <=> Pyruvate + L-Glutamate (R00258, EC 2.6.1.2). Catalysed by alanine-synthesizing transaminase: yfbQ (ECDH1ME8569_2227).
* 2-Oxosuccinamate => Oxaloacetate. 2-Oxosuccinamate + H2O <=> Oxaloacetate + Ammonia (R00348, EC 3.5.1.3). Catalysed by omega-amidase: yafV.
* L-Aspartate <=> Oxaloacetate. L-Aspartate + 2-Oxoglutarate <=> Oxaloacetate + L-Glutamate (R00355, EC 2.6.1.1). Catalysed by aspartate aminotransferase: aspC (ECDH1ME8569_0879).
* L-Aspartate => Oxaloacetate. L-Aspartate + H2O + Oxygen <=> Oxaloacetate + Ammonia + Hydrogen peroxide (R00357, EC 1.4.3.16). Catalysed by L-aspartate oxidase: nadB (ECDH1ME8569_2501).
* L-Aspartate => L-Asparagine. ATP + L-Aspartate + Ammonia <=> AMP + Diphosphate + L-Asparagine (R00483, EC 6.3.1.1). Catalysed by aspartate--ammonia ligase: asnA (ECDH1ME8569_3632).
* L-Asparagine => L-Aspartate. L-Asparagine + H2O <=> L-Aspartate + Ammonia (R00485, EC 3.5.1.1). Catalysed by L-asparaginase: ansA (ECDH1ME8569_1711), ansB (ECDH1ME8569_2857); L-asparaginase / beta-aspartyl-peptidase: iaaA (ECDH1ME8569_0781).
* L-Aspartate => Fumarate. L-Aspartate <=> Fumarate + Ammonia (R00490, EC 4.3.1.1). Catalysed by aspartate ammonia-lyase: aspA (ECDH1ME8569_3997).
* L-Aspartate <=> L-Asparagine. ATP + L-Aspartate + L-Glutamine + H2O <=> AMP + Diphosphate + L-Asparagine + L-Glutamate (R00578, EC 6.3.5.4). Catalysed by asparagine synthase (glutamine-hydrolysing): asnB (ECDH1ME8569_0632).
* L-Aspartate => N6-(1,2-Dicarboxyethyl)-AMP. GTP + IMP + L-Aspartate <=> GDP + Orthophosphate + N6-(1,2-Dicarboxyethyl)-AMP (R01135, EC 6.3.4.4). Catalysed by adenylosuccinate synthase: purA (ECDH1ME8569_4034).
* N6-(1,2-Dicarboxyethyl)-AMP => Fumarate. N6-(1,2-Dicarboxyethyl)-AMP <=> Fumarate + AMP (R01083, EC 4.3.2.2). Catalysed by adenylosuccinate lyase: purB (ECDH1ME8569_1066).
* L-Aspartate => N-Carbamoyl-L-aspartate. Carbamoyl phosphate + L-Aspartate <=> Orthophosphate + N-Carbamoyl-L-aspartate (R01397, EC 2.1.3.2). Catalysed by aspartate carbamoyltransferase catalytic subunit: pyrB (ECDH1ME8569_4101); aspartate carbamoyltransferase regulatory subunit: pyrI (ECDH1ME8569_4100).
* L-Aspartate => N-(L-Arginino)succinate. ATP + L-Citrulline + L-Aspartate <=> AMP + Diphosphate + N-(L-Arginino)succinate (R01954, EC 6.3.4.5). Catalysed by argininosuccinate synthase: argG (ECDH1ME8569_3062).
* N-(L-Arginino)succinate => Fumarate. N-(L-Arginino)succinate <=> Fumarate + L-Arginine (R01086, EC 4.3.2.1). Catalysed by argininosuccinate lyase: argH (ECDH1ME8569_3828).

## Compounds on the reference map, across all species
Ammonia; Pyruvate; L-Glutamate; 2-Oxoglutarate; Oxaloacetate; L-Alanine; Succinate; L-Aspartate; L-Glutamine; Fumarate; L-Asparagine; Citrate; Carbamoyl phosphate; Succinate semialdehyde; 4-Aminobutanoate; D-Glucosamine 6-phosphate; D-Aspartate; N-Carbamoyl-L-aspartate; 2-Oxoglutaramate; N-Acetyl-L-aspartate; 2-Oxosuccinamate; 5-Phosphoribosylamine; N-(L-Arginino)succinate; N6-(1,2-Dicarboxyethyl)-AMP; (S)-1-Pyrroline-5-carboxylate; N-Acetylaspartylglutamate; beta-Citryl-L-glutamate; N-Acetylaspartylglutamylglutamate

## Modules complete in this genome
* GABA (gamma-Aminobutyrate) shunt (M00027)

## Related pathways
* Glycolysis / Gluconeogenesis; Citrate cycle (TCA cycle); Arginine biosynthesis; Purine metabolism; Pyrimidine metabolism; Glycine, serine and threonine metabolism; Monobactam biosynthesis; Lysine biosynthesis; Arginine and proline metabolism; Histidine metabolism; beta-Alanine metabolism; Cyanoamino acid metabolism; D-Amino acid metabolism; Glutathione metabolism; Amino sugar and nucleotide sugar metabolism; Pyruvate metabolism; Glyoxylate and dicarboxylate metabolism; Butanoate metabolism; C5-Branched dibasic acid metabolism; Nicotinate and nicotinamide metabolism; Pantothenate and CoA biosynthesis; Porphyrin metabolism; Nitrogen metabolism
